Naphthalene degradation in Klebsiella pneumoniae subsp pneumoniae KPNIH2
Subsystem of AGORA2 Klebsiella pneumoniae subsp pneumoniae KPNIH2, a genome-scale metabolic model of Klebsiella pneumoniae subsp pneumoniae KPNIH2, version 2.01. It holds 5 reactions and 3 genes.
Reactions are grouped by the subsystem they have in other AGORA2 strains.

1. salicylate,NADH:oxygen oxidoreductase, EC 1.14.13.1
   4-Hydroxymethylsalicylate + 2 H+ + NADH + O2 -> 4-Hydroxymethylcatechol + CO2 + H2O + NAD+  (cytoplasm)
   Genes: KPNIH2_RS15305

2. salicylate,NADH:oxygen oxidoreductase, EC 1.14.13.1
   2 H+ + m-Cresotic acid + NADH + O2 -> 4-Methylcatechol + CO2 + H2O + NAD+  (cytoplasm)
   Genes: KPNIH2_RS15305

3. Spore photoproduct lyase (EC 4.1.99.-)
   2-Methylnaphthalene + Fumarate -> Naphthyl-2-methyl-succinic acid  (cytoplasm)
   Genes: WP_002916855.1

4. Acetyl-CoA:acetoacetyl-CoA transferase, alpha subunit (EC 2.8.3.8), EC 2.8.3.-
   Naphthyl-2-methyl-succinic acid + Succinyl-CoA <-> Naphthyl-2-methyl-succinyl-CoA + Succinate  (cytoplasm)
   Genes: KPNIH2_RS15475 and KPNIH2_RS15475

5. salicylate,NADH:oxygen oxidoreductase, EC 1.14.13.1
   3-Methylsalicylate + 2 H+ + NADH + O2 -> 3-Methylcatechol + CO2 + H2O + NAD+  (cytoplasm)
   Genes: KPNIH2_RS15305

Genes: KPNIH2_RS15305, WP_002916855.1, KPNIH2_RS15475